iSF_1195 (pascalaldo/bigg_models_data): Reactions with no subsystem
Organism: an organism or community that the file does not name
20 reactions and 25 genes.

1. DsbC:glutathione thiotransferase
   protein disulfide isomerase II (oxidized) + 2 Reduced glutathione => protein disulfide isomerase II (reduced) + Oxidized glutathione  (periplasm)
   Genes: SF2879

2. DsbD reductase
   fused thiol:disulfide interchange protein (oxidized) + Reduced thioredoxin => fused thiol:disulfide interchange protein (reduced) + Oxidized thioredoxin  (cytosol)
   Genes: (SF4290 and SF2644) or (SF4290 and SF3854)

3. DsbG:glutathione thiotransferase
   periplasmic disulfide isomerase/thiol-disulphide oxidase (oxidized) + 2 Reduced glutathione => periplasmic disulfide isomerase/thiol-disulphide oxidase (reduced) + Oxidized glutathione  (periplasm)
   Genes: SF0523

4. glutaredoxin reductase, EC 1.8.4.2
   glutaredoxin (oxidized) + 2 Reduced glutathione => glutaredoxin (reduced) + Oxidized glutathione  (cytosol)
   Genes: SF1070 or SF3649 or SF1682 or SF0802

5. L-Lactate dehydrogenase (ubiquinone)
   L-Lactate + Ubiquinone-8 => Pyruvate + Ubiquinol-8  (cytosol)
   Genes: SF3644 or (SF0260 and SF0259 and SF0258)

6. L-Lactate dehydrogenase (menaquinone)
   L-Lactate + Menaquinone 8 => Menaquinol 8 + Pyruvate  (cytosol)
   Genes: SF3644 or (SF0260 and SF0259 and SF0258)

7. E. coli biomass objective function (iJO1366) - WT - with 53.95 GAM estimate
   0.000223 10-Formyltetrahydrofolate [cytosol] + 0.000223 2-Demethylmenaquinol 8 [cytosol] + 2.5e-05 [2Fe-2S] iron-sulfur cluster [cytosol] + 0.000248 [4Fe-4S] iron-sulfur cluster [cytosol] + 0.000223 5-Methyltetrahydrofolate [cytosol] + 0.000279 Acetyl-CoA [cytosol] + 0.000223 Adenosylcobalamin [cytosol] + 0.499149 L-Alanine [cytosol] + 0.000223 S-Adenosyl-L-methionine [cytosol] + 0.28742 L-Arginine [cytosol] + 0.234232 L-Asparagine [cytosol] + 0.234232 L-Aspartate [cytosol] + 54.12 ATP [cytosol] + 0.000116 bis-molybdopterin guanine dinucleotide [cytosol] + 2e-06 Biotin [cytosol] + 0.004952 Calcium [cytosol] + 0.000223 chorismate [cytosol] + 0.004952 Chloride [cytosol] + 0.002944 cardiolipin (tetrahexadecanoyl, n-C16:0) [periplasm] + 0.00229 cardiolipin (tetrahexadec-9-enoyl, n-C16:1) [periplasm] + 0.00118 cardiolipin (tetraoctadec-11-enoyl, n-C18:1) [periplasm] + 0.000168 CoA [cytosol] + 2.4e-05 Co2+ [cytosol] + 0.008151 core oligosaccharide lipid A [extracellular space] + 0.129799 CTP [cytosol] + 0.000674 Cu2+ [cytosol] + 0.088988 L-Cysteine [cytosol] + 0.024805 dATP [cytosol] + 0.025612 dCTP [cytosol] + 0.025612 dGTP [cytosol] + 0.024805 dTTP [cytosol] + 0.000223 Enterochelin [cytosol] + 0.000223 FAD [cytosol] + 0.006388 Fe2+ [cytosol] + 0.007428 Fe3+ [cytosol] + 0.255712 L-Glutamine [cytosol] + 0.255712 L-Glutamate [cytosol] + 0.595297 Glycine [cytosol] + 0.154187 Glycogen [cytosol] + 0.000223 Reduced glutathione [cytosol] + 0.209121 GTP [cytosol] + 48.7529 H2O [cytosol] + 0.000223 Heme O [cytosol] + 0.092056 L-Histidine [cytosol] + 0.282306 L-Isoleucine [cytosol] + 0.18569 potassium [cytosol] + 0.437778 L-Leucine [cytosol] + 3e-06 lipoate (protein bound) [cytosol] + 0.333448 L-Lysine [cytosol] + 3.1e-05 Malonyl-CoA [cytosol] + 0.149336 L-Methionine [cytosol] + 0.008253 magnesium [cytosol] + 0.000223 5,10-Methylenetetrahydrofolate [cytosol] + 0.000658 Mn2+ [cytosol] + 7e-06 Molybdate [cytosol] + 7e-06 molybdopterin cytosine dinucleotide [cytosol] + 7e-06 molybdopterin guanine dinucleotide [cytosol] + 0.000223 Menaquinol 8 [cytosol] + 0.001345 two linked disacharide tripeptide murein units (uncrosslinked, middle of chain) [periplasm] + 0.000605 two disacharide linked murein units, tripeptide crosslinked tetrapeptide (A2pm->D-ala) (middle of chain) [periplasm] + 0.005381 two linked disacharide tetrapeptide murein units (uncrosslinked, middle of chain) [periplasm] + 0.005448 two disacharide linked murein units, tetrapeptide corsslinked tetrapeptide (A2pm->D-ala) (middle of chain) [periplasm] + 0.000673 three disacharide linked murein units (tetrapeptide crosslinked tetrapeptide (A2pm->D-ala) & tetrapeptide corsslinked tetrapeptide (A2pm->D-ala)) (middle of chain) [periplasm] + 0.001787 NAD+ [cytosol] + 4.5e-05 NADH [cytosol] + 0.000112 NADP+ [cytosol] + 0.000335 NADPH [cytosol] + 0.012379 Ammonium [cytosol] + 0.000307 nickel [cytosol] + 0.012366 phosphatidylethanolamine (dihexadecanoyl, n-C16:0) [cytosol] + 0.031798 phosphatidylethanolamine (dihexadecanoyl, n-C16:0) [periplasm] + 0.009618 phosphatidylethanolamine (dihexadec-9enoyl, n-C16:1) [cytosol] + 0.024732 phosphatidylethanolamine (dihexadec-9enoyl, n-C16:1) [periplasm] + 0.004957 phosphatidylethanolamine (dioctadec-11-enoyl, n-C18:1) [cytosol] + 0.012747 phosphatidylethanolamine (dioctadec-11-enoyl, n-C18:1) [periplasm] + 0.005707 Phosphatidylglycerol (dihexadecanoyl, n-C16:0) [cytosol] + 0.004892 Phosphatidylglycerol (dihexadecanoyl, n-C16:0) [periplasm] + 0.004439 Phosphatidylglycerol (dihexadec-9-enoyl, n-C16:1) [cytosol] + 0.003805 Phosphatidylglycerol (dihexadec-9-enoyl, n-C16:1) [periplasm] + 0.002288 Phosphatidylglycerol (dioctadec-11-enoyl, n-C18:1) [cytosol] + 0.001961 Phosphatidylglycerol (dioctadec-11-enoyl, n-C18:1) [periplasm] + 0.180021 L-Phenylalanine [cytosol] + 0.000223 Protoheme [cytosol] + 0.214798 L-Proline [cytosol] + 0.03327 Putrescine [cytosol] + 0.000223 Pyridoxal 5'-phosphate [cytosol] + 0.000223 Ubiquinol-8 [cytosol] + 0.000223 Riboflavin [cytosol] + 0.209684 L-Serine [cytosol] + 0.000223 Siroheme [cytosol] + 0.004126 Sulfate [cytosol] + 0.006744 Spermidine [cytosol] + 9.8e-05 Succinyl-CoA [cytosol] + 0.000223 5,6,7,8-Tetrahydrofolate [cytosol] + 0.000223 Thiamine diphosphate [cytosol] + 0.246506 L-Threonine [cytosol] + 0.055234 L-Tryptophan [cytosol] + 0.133993 L-Tyrosine [cytosol] + 5.5e-05 Undecaprenyl diphosphate [cytosol] + 0.140101 UTP [cytosol] + 0.411184 L-Valine [cytosol] + 0.000324 Zinc [cytosol] => 53.95 ADP [cytosol] + 53.95 H+ [cytosol] + 53.9459 Phosphate [cytosol] + 0.749831 Diphosphate [cytosol]

8. Phosphonate hydrogenase (periplasm)
   H2O + Phosphonate => H2 + Phosphate  (periplasm)
   Genes: SF0230

9. superoxide dismutase, EC 1.15.1.1
   2 H+ + 2 Superoxide anion => Hydrogen peroxide + O2  (periplasm)
   Genes: SF1673 Closed in the default model.

10. urocanate hydratase
   H2O + Urocanate => 4-Imidazolone-5-propanoate  (cytosol) Closed in the default model.

11. flavodoxin reductase NADPH, EC 1.19.1.1, 1.19.1.
   flavodoxin-oxidized + H+ + NADPH => flavodoxin-reduced + NADP+  (cytosol)
   Genes: (SF0609 and SF4002) or (SF2881 and SF4002)

12. glutathione peroxidase
   2 Reduced glutathione + Hydrogen peroxide => Oxidized glutathione + 2 H2O  (cytosol)
   Genes: SF1521

13. Octadecenoyl coa cis trans isomerization
   Octadecenoyl-CoA (n-C18:1CoA) => trans-Octadec-2-enoyl-CoA  (cytosol)
   Genes: SF3922

14. Flavin NAD P H reductase
   FAD + H+ + NADH => FADH2 + NAD+  (cytosol)
   Genes: SF4373

15. Valine pyruvate aminotransferase
   3-Methyl-2-oxobutanoate + L-Alanine => Pyruvate + L-Valine  (cytosol)
   Genes: SF3616

16. E. coli biomass objective function (iJO1366) - core - with 53.95 GAM estimate
   0.000223 10-Formyltetrahydrofolate [cytosol] + 2.6e-05 [2Fe-2S] iron-sulfur cluster [cytosol] + 0.000223 2-Octaprenyl-6-hydroxyphenol [cytosol] + 0.00026 [4Fe-4S] iron-sulfur cluster [cytosol] + 0.513689 L-Alanine [cytosol] + 0.000223 S-Adenosyl-L-methionine [cytosol] + 0.295792 L-Arginine [cytosol] + 0.241055 L-Asparagine [cytosol] + 0.241055 L-Aspartate [cytosol] + 54.1248 ATP [cytosol] + 0.000122 bis-molybdopterin guanine dinucleotide [cytosol] + 2e-06 Biotin [cytosol] + 0.005205 Calcium [cytosol] + 0.005205 Chloride [cytosol] + 0.000576 CoA [cytosol] + 2.5e-05 Co2+ [cytosol] + 0.133508 CTP [cytosol] + 0.000709 Cu2+ [cytosol] + 0.09158 L-Cysteine [cytosol] + 0.026166 dATP [cytosol] + 0.027017 dCTP [cytosol] + 0.027017 dGTP [cytosol] + 0.026166 dTTP [cytosol] + 0.000223 FAD [cytosol] + 0.006715 Fe2+ [cytosol] + 0.007808 Fe3+ [cytosol] + 0.26316 L-Glutamine [cytosol] + 0.26316 L-Glutamate [cytosol] + 0.612638 Glycine [cytosol] + 0.215096 GTP [cytosol] + 48.6015 H2O [cytosol] + 0.094738 L-Histidine [cytosol] + 0.290529 L-Isoleucine [cytosol] + 0.195193 potassium [cytosol] + 0.019456 KDO(2)-lipid IV(A) [extracellular space] + 0.450531 L-Leucine [cytosol] + 0.343161 L-Lysine [cytosol] + 0.153686 L-Methionine [cytosol] + 0.008675 magnesium [cytosol] + 0.000223 5,10-Methylenetetrahydrofolate [cytosol] + 0.000691 Mn2+ [cytosol] + 7e-06 Molybdate [cytosol] + 0.013894 two disacharide linked murein units, pentapeptide crosslinked tetrapeptide (A2pm->D-ala) (middle of chain) [periplasm] + 0.001831 NAD+ [cytosol] + 0.000447 NADP+ [cytosol] + 0.013013 Ammonium [cytosol] + 0.000323 nickel [cytosol] + 0.017868 phosphatidylethanolamine (dihexadecanoyl, n-C16:0) [cytosol] + 0.045946 phosphatidylethanolamine (dihexadecanoyl, n-C16:0) [periplasm] + 0.054154 phosphatidylethanolamine (dihexadec-9enoyl, n-C16:1) [cytosol] + 0.02106 phosphatidylethanolamine (dihexadec-9enoyl, n-C16:1) [periplasm] + 0.185265 L-Phenylalanine [cytosol] + 0.000223 Protoheme [cytosol] + 0.221055 L-Proline [cytosol] + 0.000223 Pyridoxal 5'-phosphate [cytosol] + 0.000223 Riboflavin [cytosol] + 0.215792 L-Serine [cytosol] + 0.000223 Siroheme [cytosol] + 0.004338 Sulfate [cytosol] + 0.000223 5,6,7,8-Tetrahydrofolate [cytosol] + 0.000223 Thiamine diphosphate [cytosol] + 0.253687 L-Threonine [cytosol] + 0.056843 L-Tryptophan [cytosol] + 0.137896 L-Tyrosine [cytosol] + 5.5e-05 Undecaprenyl diphosphate [cytosol] + 0.144104 UTP [cytosol] + 0.423162 L-Valine [cytosol] + 0.000341 Zinc [cytosol] => 53.95 ADP [cytosol] + 53.95 H+ [cytosol] + 53.9457 Phosphate [cytosol] + 0.773903 Diphosphate [cytosol]

17. tetradecenoyl coa cis trans isomerization
   Tetradecenoyl-CoA (n-C14:1CoA) => trans-Tetradec-2-enoyl-CoA  (cytosol)
   Genes: SF3922

18. adenylate kinase
   ATP + dAMP <=> ADP + dADP  (cytosol)
   Genes: SF0419

19. 2-oxo-hept-3-ene-1,7-dioate hydratase
   2-Hydroxyhepta-2-4-dienedioate + H2O <=> 2,4-Dihydroxyhept-2-enedioate  (cytosol)
   Genes: SF4380

20. beta-fructofuranosidase
   H2O + Sucrose 6-phosphate => D-Fructose + D-Glucose 6-phosphate  (cytosol)
   Genes: SF2430

Genes: SF2879, SF4290, SF2644, SF3854, SF0523, SF1070, SF3649, SF1682, SF0802, SF3644, SF0260, SF0259, SF0258, SF0230, SF1673, SF0609, SF4002, SF2881, SF1521, SF3922, SF4373, SF3616, SF0419, SF4380, SF2430